Fatty acid elongation (even-chain) in Homo sapiens
Subsystem of blankName (saracardoso/Metabolic_Models), a genome-scale metabolic model of Homo sapiens. It holds 20 reactions and 15 genes.

reaction | equation | compartment | EC | gene rule | PMID
MAR02190 | H+ + malonyl-CoA + palmitoyl-CoA -> 3-oxooctadecanoyl-CoA + CO2 + CoA | cytosol | 2.3.1.199 | ELOVL5 or ELOVL1 or ELOVL4 or ELOVL3 or ELOVL7 or ELOVL6 or ELOVL2 | 16564093, 19505953, 17583696, 12032166, 11567032 Closed in the default model.
MAR02191 | 3-oxooctadecanoyl-CoA + H+ + NADPH -> 3-hydroxyoctadecanoyl-CoA + NADP+ | cytosol | 1.1.1.330 | HSD17B12 | 10479480, 12482854 Closed in the default model.
MAR02193 | 3-hydroxyoctadecanoyl-CoA -> (2E)-octadecenoyl-CoA + H2O | cytosol | 4.2.1.134 | HACD3 or HIGD2A or HACD1 or HACD4 or HACD2 | 16564093, 4379659 Closed in the default model.
MAR02194 | (2E)-octadecenoyl-CoA + H+ + NADPH -> NADP+ + stearoyl-CoA | cytosol | 1.3.1.93 | TECR or TECRL | 12482854, 10479480
MAR02201 | H+ + malonyl-CoA + stearoyl-CoA -> 3-oxoeicosanoyl-CoA + CO2 + CoA | cytosol | 2.3.1.199 | ELOVL5 or ELOVL1 or ELOVL4 or ELOVL3 or ELOVL7 or ELOVL6 or ELOVL2 | 10479480
MAR02202 | 3-oxoeicosanoyl-CoA + H+ + NADPH -> 3-hydroxyeicosanoyl-CoA + NADP+ | cytosol | 1.1.1.330 | HSD17B12 | 10479480
MAR02203 | 3-hydroxyeicosanoyl-CoA -> (2E)-eicosenoyl-CoA + H2O | cytosol | 4.2.1.134 | HACD3 or HIGD2A or HACD1 or HACD4 or HACD2 | 10479480
MAR02204 | (2E)-eicosenoyl-CoA + H+ + NADPH -> eicosanoyl-CoA + NADP+ | cytosol | 1.3.1.93 | TECR or TECRL | 10479480
MAR02205 | eicosanoyl-CoA + H+ + malonyl-CoA -> 3-oxodocosanoyl-CoA + CO2 + CoA | cytosol | 2.3.1.199 | ELOVL5 or ELOVL1 or ELOVL4 or ELOVL3 or ELOVL7 or ELOVL6 or ELOVL2 | 10479480, 19826053
MAR02208 | 3-oxodocosanoyl-CoA + H+ + NADPH -> 3-hydroxydocosanoyl-CoA + NADP+ | cytosol | 1.1.1.330 | HSD17B12 | 10479480
MAR02209 | 3-hydroxydocosanoyl-CoA -> (2E)-docosenoyl-CoA + H2O | cytosol | 4.2.1.134 | HACD3 or HIGD2A or HACD1 or HACD4 or HACD2 | 10479480
MAR02210 | (2E)-docosenoyl-CoA + H+ + NADPH -> docosanoyl-CoA + NADP+ | cytosol | 1.3.1.93 | TECR or TECRL | 10479480
MAR02211 | docosanoyl-CoA + H+ + malonyl-CoA -> 3-oxotetracosanoyl-CoA + CO2 + CoA | cytosol | 2.3.1.199 | ELOVL5 or ELOVL1 or ELOVL4 or ELOVL3 or ELOVL7 or ELOVL6 or ELOVL2 | 10479480
MAR02212 | 3-oxotetracosanoyl-CoA + H+ + NADPH -> 3-hydroxytetracosanoyl-CoA + NADP+ | cytosol | 1.1.1.330 | HSD17B12 | 10479480
MAR02213 | 3-hydroxytetracosanoyl-CoA -> (2E)-tetracosenoyl-CoA + H2O | cytosol | 4.2.1.134 | HACD3 or HIGD2A or HACD1 or HACD4 or HACD2 | 10479480
MAR02214 | (2E)-tetracosenoyl-CoA + H+ + NADPH -> NADP+ + tetracosanoyl-CoA | cytosol | 1.3.1.93 | TECR or TECRL | 10479480
MAR02215 | H+ + malonyl-CoA + tetracosanoyl-CoA -> 3-oxohexacosanoyl-CoA + CO2 + CoA | cytosol | 2.3.1.199 | ELOVL5 or ELOVL1 or ELOVL4 or ELOVL3 or ELOVL7 or ELOVL6 or ELOVL2 | 18728184, 16036915
MAR02217 | 3-oxohexacosanoyl-CoA + H+ + NADPH -> 3-hydroxyhexacosanoyl-CoA + NADP+ | cytosol | 1.1.1.330 | HSD17B12 | -
MAR02218 | 3-hydroxyhexacosanoyl-CoA -> (2E)-hexacosenoyl-CoA + H2O | cytosol | 4.2.1.134 | HACD3 or HIGD2A or HACD1 or HACD4 or HACD2 | -
MAR02219 | (2E)-hexacosenoyl-CoA + H+ + NADPH -> hexacosanoyl-CoA + NADP+ | cytosol | 1.3.1.93 | TECR or TECRL | -

Genes: ELOVL5, ELOVL1, ELOVL4, ELOVL3, ELOVL7, ELOVL6, ELOVL2, HSD17B12, HACD3, HIGD2A, HACD1, HACD4, HACD2, TECR, TECRL